One subsystem of Generic genome-scale metabolic model of Homo sapiens (QuantitativeBiology/ai-hackathon-humangem), a genome-scale metabolic model of Homo sapiens: 43 reactions and 81 genes.

reaction | equation | compartment | EC | gene rule | PMID
unspecific monooxygenase (7,8-Epoxy-8Alpha-Hydroperoxytocopherone) | H2O + 7,8-Epoxy-8Alpha-Hydroperoxytocopherone ⇌ H2O2 + 5,6-Epoxy-Alpha-Tocopheryl Quinone | cytosol | 1.14.14.1 | - | 10385606
4Alpha,5-Epoxy-8Alpha-Hydroperoxytocopherone hydrolysis | H2O + 4Alpha,5-Epoxy-8Alpha-Hydroperoxytocopherone ⇌ H2O2 + 2,3-Epoxy-Alpha-Tocopheryl Quinone | cytosol | - | - | 10385606
alpha-tocotrienol to alpha-tocotrienoxyl radical conversion | alpha-tocotrienol + monodehydroascorbate ⇌ alpha-tocotrienoxyl radical + ascorbate | cytosol | - | - | 11160563
leukotriene-B4 20-monooxygenase (alpha-tocotrienol) | alpha-tocotrienol + H+ + NADPH + O2 → 13-hydroxy-alpha-tocotrienol + H2O + NADP+ | endoplasmic reticulum | 1.14.14.94 | CYP4F2 | 11997390, 10191290, 12368403
leukotriene-B4 20-monooxygenase (13-hydroxy-alpha-tocotrienol) | 13-hydroxy-alpha-tocotrienol + H+ + 2 NADPH + 2 O2 → 13-carboxy-alpha-tocotrienol + 3 H2O + 2 NADP+ | endoplasmic reticulum | 1.14.14.94 | CYP4F2 | 10191290, 11997390, 12368403, 15753130, 18182499
3-hydroxyacyl-CoA dehydrogenase (13-carboxy-alpha-tocotrienol) | 13-carboxy-alpha-tocotrienol + ATP + CoA + 2 H2O + NAD+ → 11-carboxy-alpha-tocotrienol + AMP + 2 H+ + NADH + PPi + propanoyl-CoA | mitochondria | 1.1.1.35, 1.3.3.6, 2.3.1.176, 2.3.1.16, 3.1.2.2, 4.2.1.17, 5.1.99.4, 6.2.1.- | HADHA and HADHB | -
3-hydroxyacyl-CoA dehydrogenase (11-carboxy-alpha-tocotrienol) | 11-carboxy-alpha-tocotrienol + ATP + CoA + FAD + 2 H2O + NAD+ → 9-carboxy-alpha-tocotrienol + acetyl-CoA + AMP + FADH2 + 2 H+ + NADH + PPi | mitochondria | 1.1.1.35, 1.3.1.34, 1.3.3.6, 2.3.1.16, 3.1.2.2, 3.1.2.27, 4.2.1.17, 5.1.99.4, 5.3.3.8, 6.2.1.- | ACADL and HADHA and HADHB | -
9-carboxy-alpha-tocotrienol oxidation | 9-carboxy-alpha-tocotrienol + ATP + CoA + 2 H2O + NAD+ → 7-carboxy-alpha-tocotrienol + AMP + 2 H+ + NADH + PPi + propanoyl-CoA | mitochondria | - | ECHS1 and (HADH or HSD17B10) and ACAA2 | -
3-hydroxyacyl-CoA dehydrogenase (7-carboxy-alpha-tocotrienol) | 7-carboxy-alpha-tocotrienol + ATP + CoA + FAD + 2 H2O + NAD+ + NADPH → 5-carboxy-alpha-chromanol + acetyl-CoA + AMP + FADH2 + H+ + NADH + NADP+ + PPi | mitochondria | 1.1.1.35, 1.3.1.34, 1.3.3.6, 2.3.1.16, 3.1.2.2, 3.1.2.27, 4.2.1.17, 5.1.99.4, 5.3.3.8, 6.2.1.- | ACADL and DECR1 and (ECI1 or ECI2) and ECHS1 and (HADH or HSD17B10) and ACAA2 | 12368403
3-hydroxyacyl-CoA dehydrogenase (5-carboxy-alpha-chromanol) | 5-carboxy-alpha-chromanol + ATP + CoA + FAD + 2 H2O + NAD+ → 3-carboxy-alpha-chromanol + AMP + FADH2 + 2 H+ + NADH + PPi + propanoyl-CoA | mitochondria | 1.1.1.35, 1.3.3.6, 2.3.1.176, 2.3.1.16, 3.1.2.2, 4.2.1.17, 5.1.99.4, 6.2.1.- | AMACR and ACADSB and ECHS1 and (HADH or HSD17B10) and ACAA2 | -
leukotriene-B4 20-monooxygenase (gamma-tocotrienol) | gamma-tocotrienol + H+ + NADPH + O2 → 13-hydroxy-gamma-tocotrienol + H2O + NADP+ | endoplasmic reticulum | 1.14.14.94 | CYP4F2 | 11997390, 10191290, 12368403
leukotriene-B4 20-monooxygenase (13-hydroxy-gamma-tocotrienol) | 13-hydroxy-gamma-tocotrienol + H+ + 2 NADPH + 2 O2 → 13-carboxy-gamma-tocotrienol + 3 H2O + 2 NADP+ | endoplasmic reticulum | 1.14.14.94 | CYP4F2 | 10191290, 11997390, 12368403, 15753130, 18182499
13-carboxy-gamma-tocotrienol oxidation | 13-carboxy-gamma-tocotrienol + ATP + CoA + 2 H2O + NAD+ → 11-carboxy-gamma-tocotrienol + AMP + 2 H+ + NADH + PPi + propanoyl-CoA | mitochondria | - | HADHA and HADHB | -
3-hydroxyacyl-CoA dehydrogenase (11-carboxy-gamma-tocotrienol) | 11-carboxy-gamma-tocotrienol + ATP + CoA + FAD + 2 H2O + NAD+ → 9-carboxy-gamma-tocotrienol + acetyl-CoA + AMP + FADH2 + 2 H+ + NADH + PPi | mitochondria | 1.1.1.35, 1.3.1.34, 1.3.3.6, 2.3.1.16, 3.1.2.2, 3.1.2.27, 4.2.1.17, 5.1.99.4, 5.3.3.8, 6.2.1.- | ACADL and HADHA and HADHB | -
3-hydroxyacyl-CoA dehydrogenase (9-carboxy-gamma-tocotrienol) | 9-carboxy-gamma-tocotrienol + ATP + CoA + 2 H2O + NAD+ → 7-carboxy-gamma-tocotrienol + AMP + 2 H+ + NADH + PPi + propanoyl-CoA | mitochondria | 1.1.1.35, 1.3.3.6, 2.3.1.176, 2.3.1.16, 3.1.2.2, 4.2.1.17, 5.1.99.4, 6.2.1.- | ECHS1 and (HADH or HSD17B10) and ACAA2 | -
3-hydroxyacyl-CoA dehydrogenase (7-carboxy-gamma-tocotrienol) | 7-carboxy-gamma-tocotrienol + ATP + CoA + FAD + 2 H2O + NAD+ + NADPH → 5-carboxy-gamma-chromanol + acetyl-CoA + AMP + FADH2 + H+ + NADH + NADP+ + PPi | mitochondria | 1.1.1.35, 1.3.1.34, 1.3.3.6, 2.3.1.16, 3.1.2.2, 3.1.2.27, 4.2.1.17, 5.1.99.4, 5.3.3.8, 6.2.1.- | ACADL and DECR1 and (ECI1 or ECI2) and ECHS1 and (HADH or HSD17B10) and ACAA2 | 12368403
3-hydroxyacyl-CoA dehydrogenase (5-carboxy-gamma-chromanol) | 5-carboxy-gamma-chromanol + ATP + CoA + FAD + 2 H2O + NAD+ → AMP + FADH2 + gamma-carboxyethyl-hydroxychroman + 2 H+ + NADH + PPi + propanoyl-CoA | mitochondria | 1.1.1.35, 1.3.3.6, 2.3.1.176, 2.3.1.16, 3.1.2.2, 4.2.1.17, 5.1.99.4, 6.2.1.- | AMACR and ACADSB and ECHS1 and (HADH or HSD17B10) and ACAA2 | -
5-nitro-gamma-tocopherol to gamma-tocopheroxyl-radical conversion | 5-nitro-gamma-tocopherol ⇌ gamma-tocopheroxyl-radical + nitrite | cytosol | - | - | 11890747, 9789014
acyl-CoA oxidase (gamma-tocopheroxyl-radical) | gamma-tocopheroxyl-radical + H2O ⇌ 8alpha-hydroxy-gamma-tocopherone + H+ | cytosol | 1.3.3.6 | - | 10385606, 11722951, 9789014
8alpha-hydroxy-gamma-tocopherone to gamma-tocopheroxyl-radical conversion | 8alpha-hydroxy-gamma-tocopherone ⇌ gamma-tocopheroxyl-radical + hydroxide | cytosol | - | - | 10385606, 9789014, 11722951
gamma-tocopheroxyl-radical to gamma-tocopherol conversion | gamma-tocopheroxyl-radical + H+ ⇌ gamma-tocopherol | cytosol | - | - | 9789014
5-nitro-gamma-tocopherol hydrolysis | 5-nitro-gamma-tocopherol + H2O ⇌ gamma-tocopherol + H+ + peroxynitrite | cytosol | - | - | 11890747
8alpha-hydroxy-gamma-tocopherone to gamma-tocopheryl-quinone conversion | 8alpha-hydroxy-gamma-tocopherone ⇌ gamma-tocopheryl-quinone | cytosol | - | - | 9789014, 11722951
nitrosoperoxycarbonate decarboxylation | nitrosoperoxycarbonate → CO2 + peroxynitrite | cytosol | - | - | 9425126
leukotriene-B4 20-monooxygenase (gamma-tocopherol) | gamma-tocopherol + H+ + NADPH + O2 → 13-hydroxy-gamma-tocopherol + H2O + NADP+ | endoplasmic reticulum | 1.14.14.94 | CYP4F2 | 11997390
leukotriene-B4 20-monooxygenase (13-hydroxy-gamma-tocopherol) | 13-hydroxy-gamma-tocopherol + H+ + 2 NADPH + 2 O2 → 13-carboxy-gamma-tocopherol + 3 H2O + 2 NADP+ | endoplasmic reticulum | 1.14.14.94 | CYP4F2 | 11997390, 15753130, 18182499
13-carboxy-gamma-tocopherol oxidation | 13-carboxy-gamma-tocopherol + ATP + CoA + FAD + 2 H2O + NAD+ → 11-carboxy-gamma-chromanol + AMP + FADH2 + 2 H+ + NADH + PPi + propanoyl-CoA | mitochondria | - | ACADL and HADHA and HADHB | -
3-hydroxyacyl-CoA dehydrogenase (11-carboxy-gamma-chromanol) | 11-carboxy-gamma-chromanol + ATP + CoA + FAD + 2 H2O + NAD+ → 9-carboxy-gamma-chromanol + acetyl-CoA + AMP + FADH2 + 2 H+ + NADH + PPi | mitochondria | 1.1.1.35, 1.3.3.6, 2.3.1.176, 2.3.1.16, 3.1.2.2, 4.2.1.17, 5.1.99.4, 6.2.1.- | ACADL and HADHA and HADHB | -
3-hydroxyacyl-CoA dehydrogenase (9-carboxy-gamma-chromanol) | 9-carboxy-gamma-chromanol + ATP + CoA + FAD + 2 H2O + NAD+ → 7-carboxy-gamma-chromanol + AMP + FADH2 + 2 H+ + NADH + PPi + propanoyl-CoA | mitochondria | 1.1.1.35, 1.3.3.6, 2.3.1.176, 2.3.1.16, 3.1.2.2, 4.2.1.17, 5.1.99.4, 6.2.1.- | AMACR and ACADL and ECHS1 and (HADH or HSD17B10) and ACAA2 | -
3-hydroxyacyl-CoA dehydrogenase (7-carboxy-gamma-chromanol) | 7-carboxy-gamma-chromanol + ATP + CoA + FAD + 2 H2O + NAD+ → 5-carboxy-gamma-chromanol + acetyl-CoA + AMP + FADH2 + 2 H+ + NADH + PPi | mitochondria | 1.1.1.35, 1.3.3.6, 2.3.1.176, 2.3.1.16, 3.1.2.2, 4.2.1.17, 5.1.99.4, 6.2.1.- | ACADL and ECHS1 and (HADH or HSD17B10) and ACAA2 | -
leukotriene-B4 20-monooxygenase (alpha-tocopherol) | alpha-tocopherol + H+ + NADPH + O2 → 13-hydroxy-alpha-tocopherol + H2O + NADP+ | endoplasmic reticulum | 1.14.14.94 | CYP4F2 | 11997390
leukotriene-B4 20-monooxygenase (13-hydroxy-alpha-tocopherol) | 13-hydroxy-alpha-tocopherol + H+ + 2 NADPH + 2 O2 → 13-carboxy-alpha-tocopherol + 3 H2O + 2 NADP+ | endoplasmic reticulum | 1.14.14.94 | CYP4F2 | 11997390, 15753130, 18182499
13-carboxy-alpha-tocopherol oxidation | 13-carboxy-alpha-tocopherol + ATP + CoA + FAD + 2 H2O + NAD+ → 11-carboxy-alpha-chromanol + AMP + FADH2 + 2 H+ + NADH + PPi + propanoyl-CoA | mitochondria | - | ACADL and HADHA and HADHB | -
3-hydroxyacyl-CoA dehydrogenase (11-carboxy-alpha-chromanol) | 11-carboxy-alpha-chromanol + ATP + CoA + FAD + 2 H2O + NAD+ → 9-carboxy-alpha-chromanol + acetyl-CoA + AMP + FADH2 + 2 H+ + NADH + PPi | mitochondria | 1.1.1.35, 1.3.3.6, 2.3.1.176, 2.3.1.16, 3.1.2.2, 4.2.1.17, 5.1.99.4, 6.2.1.- | ACADL and HADHA and HADHB | -
3-hydroxyacyl-CoA dehydrogenase (9-carboxy-alpha-chromanol) | 9-carboxy-alpha-chromanol + ATP + CoA + FAD + 2 H2O + NAD+ → 7-carboxy-alpha-chromanol + AMP + FADH2 + 2 H+ + NADH + PPi + propanoyl-CoA | mitochondria | 1.1.1.35, 1.3.3.6, 2.3.1.176, 2.3.1.16, 3.1.2.2, 4.2.1.17, 5.1.99.4, 6.2.1.- | AMACR and ACADL and ECHS1 and (HADH or HSD17B10) and ACAA2 | -
7-carboxy-alpha-chromanol oxidation | 7-carboxy-alpha-chromanol + ATP + CoA + FAD + 2 H2O + NAD+ → 5-carboxy-alpha-chromanol + acetyl-CoA + AMP + FADH2 + 2 H+ + NADH + PPi | mitochondria | - | ACADL and ECHS1 and (HADH or HSD17B10) and ACAA2 | -
8alpha-hydroxytocopherone to alpha-tocopheryl quinone conversion | 8alpha-hydroxytocopherone ⇌ alpha-tocopheryl quinone | cytosol | - | - | 10385606, 10385606
alpha-tocopheryl quinone reduction | alpha-tocopheryl quinone + H+ + NADPH → alpha-tocopheryl hydroquinone + NADP+ | cytosol | - | CBR1 or NQO1 | 9223282, 7005231, 16569397
NADH:ubiquinone oxidoreductase (alpha-tocopheryl quinone) | alpha-tocopheryl quinone [cytosol] + 5 H+ [mitochondria] + NADH [mitochondria] → alpha-tocopheryl hydroquinone [cytosol] + 4 H+ [inner mitochondria] + NAD+ [mitochondria] | several | 7.1.1.2 | NDUFAB1 and NDUFS1 and NDUFB4 and NDUFB2 and NDUFB7 and NDUFC1 and NDUFS8 and NDUFS7 and NDUFB3 and NDUFA8 and NDUFA1 and NDUFA5 and NDUFA10 and NDUFA2 and NDUFB5 and NDUFA9 and NDUFB10 and NDUFS6 and NDUFB11 and NDUFB9 and NDUFC2 and NDUFS2 and NDUFV3 and NDUFS4 and NDUFB6 and NDUFB8 and NDUFV1 and NDUFS5 and NDUFA3 and NDUFA11 and NDUFV2 and NDUFB1 and NDUFA12 and NDUFA6 and NDUFA13 and COXFA4 and MT-ND6 and MT-ND2 and MT-ND5 and MT-ND3 and MT-ND4 and MT-ND1 and MT-ND4L and NDUFS3 and NDUFA7 | 16569397
glucuronosyltransferase (gamma-carboxyethyl-hydroxychroman) | gamma-carboxyethyl-hydroxychroman + UDP-glucuronate → gamma-CEHC-glucuronide + UDP | cytosol | 2.4.1.17 | UGT2B10 or UGT2A3 or UGT2B28 or UGT3A1 or UGT2B4 or UGT1A6 or UGT3A2 or UGT2B7 or UGT2A1 or UGT2B15 or UGT2B17 or UGT2B11 or UGT1A5 or UGT1A9 or UGT1A1 or UGT1A8 or UGT1A10 or UGT1A3 or UGT1A7 or UGT1A4 | 10191290
klotho (gamma-CEHC-glucuronide) | gamma-CEHC-glucuronide + H2O ⇌ gamma-carboxyethyl-hydroxychroman + glucuronate + H+ | cytosol | 3.2.1.31 | KL | 10191290, 10191290
glucuronosyltransferase (3-carboxy-alpha-chromanol) | 3-carboxy-alpha-chromanol + UDP-glucuronate → alpha-CEHC-glucuronide + UDP | cytosol | 2.4.1.17 | UGT2B10 or UGT2A3 or UGT2B28 or UGT3A1 or UGT2B4 or UGT1A6 or UGT3A2 or UGT2B7 or UGT2A1 or UGT2B15 or UGT2B17 or UGT2B11 or UGT1A5 or UGT1A9 or UGT1A1 or UGT1A8 or UGT1A10 or UGT1A3 or UGT1A7 or UGT1A4 | 10191290
klotho (alpha-CEHC-glucuronide) | alpha-CEHC-glucuronide + H2O → 3-carboxy-alpha-chromanol + glucuronate + H+ | cytosol | 3.2.1.31 | KL | 10191290, 11818531, 11087858, 10690708

Genes: CBR1, NQO1, CYP4F2, HADHA, HADHB, ACADL, ECHS1, HADH, HSD17B10, ACAA2, DECR1, ECI1, ECI2, AMACR, ACADSB, UGT2B10, UGT2A3, UGT2B28, UGT3A1, UGT2B4, UGT1A6, UGT3A2, UGT2B7, UGT2A1, UGT2B15, UGT2B17, UGT2B11, UGT1A5, UGT1A9, UGT1A1, UGT1A8, UGT1A10, UGT1A3, UGT1A7, UGT1A4, KL, NDUFAB1, NDUFS1, NDUFB4, NDUFB2, NDUFB7, NDUFC1, NDUFS8, NDUFS7, NDUFB3, NDUFA8, NDUFA1, NDUFA5, NDUFA10, NDUFA2, NDUFB5, NDUFA9, NDUFB10, NDUFS6, NDUFB11, NDUFB9, NDUFC2, NDUFS2, NDUFV3, NDUFS4, NDUFB6, NDUFB8, NDUFV1, NDUFS5, NDUFA3, NDUFA11, NDUFV2, NDUFB1, NDUFA12, NDUFA6, NDUFA13, COXFA4, MT-ND6, MT-ND2, MT-ND5, MT-ND3, MT-ND4, MT-ND1, MT-ND4L, NDUFS3, NDUFA7

Subsystem: Vitamin E metabolism